One subsystem of 1254.353 (emmamglass/ProbioticsAndWomensHealth), a genome-scale metabolic model of Pediococcus acidilactici: 8 reactions and 10 genes.
The model file names no subsystems; reactions are grouped by the subsystem or pathway that their identifiers have in BiGG, VMH, KEGG or MetaCyc, so a group may be only a fragment of its pathway.
Identifiers like paci:A4V11_09610 are KEGG genes, often of other species, which seem to stand in for this genome's matching genes.

1. Thiamin Hydrolase, EC 3.5.99.2
   Toxopyrimidine + 4-Methyl-5--2-hydroxyethyl-thiazole → H2O + Thiamin  (cytosol)
   Genes: paci:A4V11_09610

2. Thiamine Pyrophosphokinase, EC 2.7.6.2
   Thiamin + ATP ⇌ AMP + TPP + H+  (cytosol)
   Genes: paci:A4V11_01100

3. Thiamin Diphosphate Phosphohydrolase, EC 3.6.1.15
   H2O + TPP ⇌ Phosphate + H+ + Thiamine phosphate  (cytosol)
   Genes: paci:A4V11_01090 or psuu:Psuf_007680

4. Tmp-Ppase, EC 2.5.1.3
   4-Methyl-5--2-phosphoethyl-thiazole + 4-Amino-2-methyl-5-diphosphomethylpyrimidine + H+ ⇌ Thiamine phosphate + PPi  (cytosol)
   Genes: paci:A4V11_02030 or paci:A4V11_09605

5. Rxnqt-4191.D, EC 3.1.3.-, 3.1.3.100, 3.1.3.2
   H2O + Thiamine phosphate → Phosphate + H+ + Thiamin  (cytosol)
   Genes: paci:A4V11_01090 or psuu:Psuf_007680 or llm:llmg_1854

6. Hydroxymethylpyrimidine Kinase (Phosphorylating), EC 2.7.1.49
   ATP + Toxopyrimidine ⇌ ADP + H+ + 4-Amino-5-phosphomethyl-2-methylpyrimidine  (cytosol)
   Genes: paci:A4V11_07755 or paci:A4V11_09600

7. Hydroxymethylpyrimidine Phosphokinase, EC 2.7.4.7
   4-Amino-5-phosphomethyl-2-methylpyrimidine + ATP ⇌ ADP + 4-Amino-2-methyl-5-diphosphomethylpyrimidine  (cytosol)
   Genes: paci:A4V11_07755 or paci:A4V11_09600

8. Hydroxyethylthiazole Kinase, EC 2.7.1.50
   ATP + 4-Methyl-5--2-hydroxyethyl-thiazole ⇌ ADP + H+ + 4-Methyl-5--2-phosphoethyl-thiazole  (cytosol)
   Genes: paci:A4V11_09595

Genes: paci:A4V11_02030, paci:A4V11_09605, paci:A4V11_01100, paci:A4V11_01090, psuu:Psuf_007680, llm:llmg_1854, paci:A4V11_09610, paci:A4V11_07755, paci:A4V11_09600, paci:A4V11_09595

Subsystem: Thiamine metabolism